Purine synthesis in Salmonella enterica subsp enterica serovar Enteritidis str 78 1757
Subsystem of AGORA2 Salmonella enterica subsp enterica serovar Enteritidis str 78 1757, a genome-scale metabolic model of Salmonella enterica subsp enterica serovar Enteritidis str 78 1757, version 2.01. It holds 13 reactions and 12 genes.

- N6-(1,2-Dicarboxyethyl)-AMP <-> AMP + Fumarate in the cytosol. adenylsuccinate lyase (EC 4.3.2.2), encoded by SEEE1757_RS37390. Rhea 16856; KEGG R01083; MetaNetX MNXR95493.
- (S)-2-[5-Amino-1-(5-phospho-D-ribosyl)imidazole-4-carboxamido]succinate <-> 5-Amino-1-(5-Phospho-D-ribosyl)imidazole-4-carboxamide + Fumarate in the cytosol. adenylosuccinate lyase (EC 4.3.2.2), encoded by SEEE1757_RS37390. MetaNetX MNXR95494.
- 10-Formyltetrahydrofolate + 5-Amino-1-(5-Phospho-D-ribosyl)imidazole-4-carboxamide <-> 5-Formamido-1-(5-phospho-D-ribosyl)imidazole-4-carboxamide + 5,6,7,8-Tetrahydrofolate in the cytosol. Phosphoribosylaminoimidazolecarboxamide Formyltransferase (EC 2.1.2.3), encoded by 926036.3.3325_12.peg. Rhea 22195; KEGG R04560; MetaNetX MNXR95639.
- H2O + IMP <-> 5-Formamido-1-(5-phospho-D-ribosyl)imidazole-4-carboxamide in the cytosol. IMP Cyclohydrolase (EC 2.1.2.3, 3.5.4.10), encoded by 926036.3.3325_12.peg. Rhea 18448; KEGG R01127; MetaNetX MNXR100783.
- L-glutamine + H2O + 5-Phospho-alpha-D-ribose 1-diphosphate -> L-glutamate + Diphosphate + 5-Phospho-beta-D-ribosylamine in the cytosol. Glutamine Phosphoribosyldiphosphate Amidotransferase (EC 2.4.2.14), encoded by 926036.3.385.peg. Rhea 14908; KEGG R01072; MetaNetX MNXR100287.
- ATP + Glycine + 5-Phospho-beta-D-ribosylamine -> ADP + N1-(5-Phospho-D-ribosyl)glycinamide + H+ + phosphate in the cytosol. phosphoribosylglycinamide synthetase (EC 6.3.4.13), encoded by 926036.3.3324.peg. MetaNetX MNXR69784.
- 10-Formyltetrahydrofolate + N1-(5-Phospho-D-ribosyl)glycinamide -> N2-Formyl-N1-(5-phospho-D-ribosyl)glycinamide + H+ + 5,6,7,8-Tetrahydrofolate in the cytosol. phosphoribosylglycinamide formyltransferase, irreversible (EC 2.1.2.2), encoded by 926036.3.2160_4.peg or 926036.3.4123_3.peg. MetaNetX MNXR2551.
- ATP + N2-Formyl-N1-(5-phospho-D-ribosyl)glycinamide + L-glutamine + H2O -> ADP + 2-(Formamido)-N1-(5-phospho-D-ribosyl)acetamidine + L-glutamate + H+ + phosphate in the cytosol. Phosphoribosylformylglycinamidine Synthase (EC 6.3.5.3), encoded by 926036.3.4200_5_6.peg or 926036.3.4200_5_6.peg. MetaNetX MNXR103165.
- ATP + 2-(Formamido)-N1-(5-phospho-D-ribosyl)acetamidine -> ADP + 5-amino-1-(5-phospho-D-ribosyl)imidazole + 2 H+ + phosphate in the cytosol. phosphoribosylaminoimidazole synthase (EC 6.3.3.1), encoded by 926036.3.4122_8.peg. MetaNetX MNXR103157.
- 5-amino-1-(5-phospho-D-ribosyl)imidazole + ATP + Bicarbonate -> 5-amino-1-(5-phospho-D-ribosyl)imidazole-4-carboxylate + ADP + H+ + phosphate in the cytosol. Phosphoribosylaminoimidazole carboxylase (EC 4.1.1.21), encoded by 926036.3.4517_15.peg. MetaNetX MNXR79878.
- 5-amino-1-(5-phospho-D-ribosyl)imidazole-4-carboxylate + L-aspartate + ATP -> (S)-2-[5-Amino-1-(5-phospho-D-ribosyl)imidazole-4-carboxamido]succinate + ADP + H+ + phosphate in the cytosol. phosphoribosylaminoimidazolesuccinocarboxamide synthase (EC 6.3.2.6), encoded by 926036.3.4107_10.peg. MetaNetX MNXR103158.
- ATP + Formate + N1-(5-Phospho-D-ribosyl)glycinamide -> ADP + N2-Formyl-N1-(5-phospho-D-ribosyl)glycinamide + H+ + phosphate in the cytosol. GAR transformylase-T (EC 2.1.2.-), encoded by SEEE1757_RS33960. MetaNetX MNXR2552.
- ATP + Inosine -> ADP + H+ + IMP in the cytosol. Insosine Kinase (EC 2.7.1.73), encoded by SEEE1757_RS44775. Rhea 21143; KEGG R01131; MetaNetX MNXR100845.

Genes: SEEE1757_RS37390, 926036.3.3325_12.peg, 926036.3.4517_15.peg, 926036.3.2160_4.peg, 926036.3.4123_3.peg, SEEE1757_RS33960, 926036.3.385.peg, SEEE1757_RS44775, 926036.3.3324.peg, 926036.3.4122_8.peg, 926036.3.4107_10.peg, 926036.3.4200_5_6.peg